Cardiolipin Biosynthesis CL(11:0/i-14:0/i-15:0/23:0) (SMP0187780)

Organism: Homo sapiens
Category: Metabolite Pathway / Metabolic

Summary:
Cardiolipin (CL) is an important component of the inner mitochondrial membrane where it constitutes about 20% of the total lipid composition. It is essential for the optimal function of numerous enzymes that are involved in mitochondrial energy metabolism (Wikipedia). Cardiolipin biosynthesis occurs mainly in the mitochondria, but there also exists an alternative synthesis route for CDP-diacylglycerol that takes place in the endoplasmic reticulum. This second route may supplement this pathway. All membrane-localized enzymes are coloured dark green in the image. First, dihydroxyacetone phosphate (or glycerone phosphate) from glycolysis is used by the cytosolic enzyme glycerol-3-phosphate dehydrogenase [NAD(+)] to synthesize sn-glycerol 3-phosphate. Second, the mitochondrial outer membrane enzyme glycerol-3-phosphate acyltransferase esterifies an acyl-group to the sn-1 position of sn-glycerol 3-phosphate to form 1-acyl-sn-glycerol 3-phosphate (lysophosphatidic acid or LPA). Third, the enzyme 1-acyl-sn-glycerol-3-phosphate acyltransferase converts LPA into phosphatidic acid (PA or 1,2-diacyl-sn-glycerol 3-phosphate) by esterifying an acyl-group to the sn-2 position of the glycerol backbone. PA is then transferred to the inner mitochondrial membrane to continue cardiolipin synthesis. Fourth, magnesium-dependent phosphatidate cytidylyltransferase catalyzes the conversion of PA into CDP-diacylglycerol. Fifth, CDP-diacylglycerol--glycerol-3-phosphate 3-phosphatidyltransferase synthesizes phosphatidylglycerophosphate (PGP). Sixth, phosphatidylglycerophosphatase and protein-tyrosine phosphatase dephosphorylates PGP to form phosphatidylglycerol (PG). Last, cardiolipin synthase catalyzes the synthesis of cardiolipin by transferring a phosphatidyl group from a second CDP-diacylglycerol to PG. It requires a divalent metal cation cofactor.

Reactions among these elements:
1. Dihydroxyacetone phosphate + NADH => Glycerol 3-phosphate + NAD; enzyme: Glycerol-3-phosphate dehydrogenase [NAD(+)], cytoplasmic (GPD1)

Proteins:
Glycerol-3-phosphate dehydrogenase [NAD(+)], cytoplasmic (GPD1, P21695); 1-Acyl-sn-glycerol-3-phosphate acyltransferase epsilon (AGPAT5, Q9NUQ2); Phosphatidate cytidylyltransferase 2 (CDS2, O95674); CDP-diacylglycerol--glycerol-3-phosphate 3-phosphatidyltransferase, mitochondrial (PGS1, Q32NB8); Phosphatidylglycerophosphatase and protein-tyrosine phosphatase 1 (PTPMT1, Q8WUK0); Cardiolipin synthase (CRLS1, Q9UJA2)

Metabolites:
Cytidine monophosphate; Cytidine triphosphate; Dihydroxyacetone phosphate; Glycerol 3-phosphate; Isotetradecanoyl-CoA; NAD; NADH; PG(16:0/16:0); Undecanoyl-CoA

References:
PMID 16678169, PMID 21173190, PMID 22409430, PMID 16460752, PMID 24549054, PMID 7772607, PMID 14702039, PMID 17974005